A KEGG organism pathway
Organism: Clostridium pasteurianum BC1 (Prokaryotes > Bacteria > Clostridia > Clostridium)
Projected from a reference pathway through KEGG orthologs, so not all of it need apply to this organism.

[Reaction sequence 1]
1. alpha-D-Glucose => alpha-D-Glucose 6-phosphate. ATP + alpha-D-Glucose <=> ADP + alpha-D-Glucose 6-phosphate (R01786, EC 2.7.1.2). Catalysed by glucokinase: Clopa_3905, Clopa_3919, Clopa_3927.
2. alpha-D-Glucose 6-phosphate <=> D-Fructose 6-phosphate (R13199, EC 5.3.1.9). Catalysed by glucose-6-phosphate isomerase: Clopa_1401, Clopa_4421.
3. D-Fructose 6-phosphate => D-Fructose 1,6-bisphosphate. ATP + D-Fructose 6-phosphate <=> ADP + D-Fructose 1,6-bisphosphate (R00756, EC 2.7.1.11). Catalysed by 6-phosphofructokinase 1: Clopa_1337, Clopa_3574, Clopa_4020.
4. D-Fructose 1,6-bisphosphate <=> Glycerone phosphate + D-Glyceraldehyde 3-phosphate (R01068, EC 4.1.2.13). Catalysed by fructose-bisphosphate aldolase, class I: Clopa_3783; fructose-bisphosphate aldolase, class II: Clopa_1251.
5. Glycerone phosphate <=> D-Glyceraldehyde 3-phosphate. D-Glyceraldehyde 3-phosphate <=> Glycerone phosphate (R01015, EC 5.3.1.1). Catalysed by triosephosphate isomerase (TIM): Clopa_3634.
6. D-Glyceraldehyde 3-phosphate <=> 3-Phospho-D-glyceroyl phosphate. D-Glyceraldehyde 3-phosphate + Orthophosphate + NAD+ <=> 3-Phospho-D-glyceroyl phosphate + NADH + H+ (R01061, EC 1.2.1.12). Catalysed by glyceraldehyde 3-phosphate dehydrogenase (phosphorylating): Clopa_3636.
7. 3-Phospho-D-glyceroyl phosphate <=> 3-Phospho-D-glycerate. ATP + 3-Phospho-D-glycerate <=> ADP + 3-Phospho-D-glyceroyl phosphate (R01512, EC 2.7.2.3). Catalysed by phosphoglycerate kinase: Clopa_3635.
8. 3-Phospho-D-glycerate <=> 2-Phospho-D-glycerate. 2-Phospho-D-glycerate <=> 3-Phospho-D-glycerate (R01518, EC 5.4.2.11, 5.4.2.12). Catalysed by 2,3-bisphosphoglycerate-dependent phosphoglycerate mutase: Clopa_1319; 2,3-bisphosphoglycerate-independent phosphoglycerate mutase: Clopa_3633.
9. 2-Phospho-D-glycerate <=> Phosphoenolpyruvate. 2-Phospho-D-glycerate <=> Phosphoenolpyruvate + H2O (R00658, EC 4.2.1.11). Catalysed by enolase 1/2/3: Clopa_3632.
10. Phosphoenolpyruvate => Pyruvate. ATP + Pyruvate <=> ADP + Phosphoenolpyruvate (R00200, EC 2.7.1.40). Catalysed by pyruvate kinase: Clopa_0640, Clopa_3255, Clopa_3573.

[Further reactions]
D-Fructose 1,6-bisphosphate => D-Fructose 6-phosphate. D-Fructose 1,6-bisphosphate + H2O <=> D-Fructose 6-phosphate + Orthophosphate (R00762, EC 3.1.3.11). Catalysed by fructose-1,6-bisphosphatase II: Clopa_1831; fructose-1,6-bisphosphatase III: Clopa_3420.
Pyruvate <=> Acetyl-CoA. 2 Reduced ferredoxin + Acetyl-CoA + CO2 + 2 H+ <=> 2 Oxidized ferredoxin + Pyruvate + CoA (R01196, EC 1.2.7.1, 1.2.7.11). Catalysed by 2-oxoglutarate/2-oxoacid ferredoxin oxidoreductase subunit alpha: Clopa_3689; 2-oxoglutarate/2-oxoacid ferredoxin oxidoreductase subunit beta: Clopa_3688; pyruvate-ferredoxin/flavodoxin oxidoreductase: Clopa_2984, Clopa_2985.
beta-D-Glucose => beta-D-Glucose 6-phosphate. ATP + beta-D-Glucose <=> ADP + beta-D-Glucose 6-phosphate (R01600, EC 2.7.1.2). Catalysed by glucokinase: Clopa_3905, Clopa_3919, Clopa_3927.
alpha-D-Glucose 6-phosphate <=> beta-D-Glucose 6-phosphate (R02739, EC 5.3.1.9). Catalysed by glucose-6-phosphate isomerase: Clopa_1401, Clopa_4421.
alpha-D-Glucose 6-phosphate <=> beta-D-Fructose 6-phosphate (R02740, EC 5.3.1.9). Catalysed by glucose-6-phosphate isomerase: Clopa_1401, Clopa_4421.
D-Glyceraldehyde 3-phosphate => 3-Phospho-D-glycerate. D-Glyceraldehyde 3-phosphate + NADP+ + H2O <=> 3-Phospho-D-glycerate + NADPH + H+ (R01058, EC 1.2.1.9). Catalysed by glyceraldehyde-3-phosphate dehydrogenase (NADP+): Clopa_3496.
Pyruvate <=> Phosphoenolpyruvate. ATP + Pyruvate + Orthophosphate <=> AMP + Phosphoenolpyruvate + Diphosphate (R00206, EC 2.7.9.1). Catalysed by pyruvate, orthophosphate dikinase: Clopa_2212.
Acetaldehyde <=> Acetate. Acetaldehyde + NAD+ + H2O <=> Acetate + NADH + H+ (R00710, EC 1.2.1.3). Catalysed by aldehyde dehydrogenase (NAD+): Clopa_2141.
(S)-Lactate <=> Pyruvate. (S)-Lactate + NAD+ <=> Pyruvate + NADH + H+ (R00703, EC 1.1.1.27). Catalysed by L-lactate dehydrogenase: Clopa_2980, Clopa_4803.
Ethanol <=> Acetaldehyde. Ethanol + NAD+ <=> Acetaldehyde + NADH + H+ (R00754, EC 1.1.1.1). Catalysed by acetaldehyde dehydrogenase / alcohol dehydrogenase: Clopa_1347, Clopa_1400, Clopa_1767.
D-Glucose 1-phosphate <=> alpha-D-Glucose 6-phosphate (R00959, EC 5.4.2.2). Catalysed by phosphoglucomutase: Clopa_0885, Clopa_3053.
D-Glucose => alpha-D-Glucose 6-phosphate. Protein N(pi)-phospho-L-histidine + D-Glucose <=> Protein histidine + alpha-D-Glucose 6-phosphate (R02738, EC 2.7.1.199). Catalysed by sugar PTS system EIIA component: Clopa_0195, Clopa_2088, Clopa_3914, Clopa_3915; glucose PTS system EIICBA or EIICB component: Clopa_2997.
Salicin => Salicin 6-phosphate. Protein N(pi)-phospho-L-histidine + Salicin <=> Protein histidine + Salicin 6-phosphate (R04394, EC 2.7.1.-). Catalysed by sugar PTS system EIIA component: Clopa_0195, Clopa_2088, Clopa_3914, Clopa_3915.
Arbutin => Arbutin 6-phosphate. Protein N(pi)-phospho-L-histidine + Arbutin <=> Protein histidine + Arbutin 6-phosphate (R05132, EC 2.7.1.-). Catalysed by sugar PTS system EIIA component: Clopa_0195, Clopa_2088, Clopa_3914, Clopa_3915.

[Compounds on the reference map, across all species]
Pyruvate; Acetyl-CoA; D-Glucose; Acetate; Oxaloacetate; Thiamin diphosphate; Phosphoenolpyruvate; Acetaldehyde; D-Fructose 6-phosphate; D-Glucose 1-phosphate; Glycerone phosphate; D-Glyceraldehyde 3-phosphate; (S)-Lactate; 3-Phospho-D-glycerate; beta-D-Glucose; 3-Phospho-D-glyceroyl phosphate; alpha-D-Glucose; D-Fructose 1,6-bisphosphate; Ethanol; 2-Phospho-D-glycerate; alpha-D-Glucose 6-phosphate; 2,3-Bisphospho-D-glycerate; beta-D-Glucose 6-phosphate; Salicin; 2-(alpha-Hydroxyethyl)thiamine diphosphate; Arbutin; Arbutin 6-phosphate; Salicin 6-phosphate; Enzyme N6-(lipoyl)lysine; Enzyme N6-(dihydrolipoyl)lysine; [Dihydrolipoyllysine-residue acetyltransferase] S-acetyldihydrolipoyllysine

The pathway described above: Glycolysis / Gluconeogenesis - Clostridium pasteurianum BC1
KEGG pathway cpas00010
Class: Metabolism > Carbohydrate metabolism

Glycolysis is the process of converting glucose into pyruvate and generating small amounts of ATP (energy) and NADH (reducing power). It is a central pathway that produces important precursor metabolites: six-carbon compounds of glucose-6P and fructose-6P and three-carbon compounds of glycerone-P, glyceraldehyde-3P, glycerate-3P, phosphoenolpyruvate, and pyruvate. Acetyl-CoA, another important precursor metabolite, is produced by oxidative decarboxylation of pyruvate. When the enzyme genes of this pathway are examined in completely sequenced genomes, the reaction steps of three-carbon compounds from glycerone-P to pyruvate form a conserved core module, which is found in almost all organisms and which sometimes contains operon structures in bacterial genomes. Gluconeogenesis is a synthesis pathway of glucose from noncarbohydrate precursors. It is essentially a reversal of glycolysis with minor variations of alternative paths.

[Modules complete in this genome]
Glycolysis, core module involving three-carbon compounds (M00002)
Glycolysis (Embden-Meyerhof pathway), glucose => pyruvate (M00001)
Pyruvate oxidation, pyruvate => acetyl-CoA (M00307)

[Related pathways]
Citrate cycle (TCA cycle); Pentose phosphate pathway; Starch and sucrose metabolism; Pyruvate metabolism; Propanoate metabolism; Carbon fixation by Calvin cycle
